Glutamate metabolism in Clostridioides difficile 2007855
Subsystem of AGORA2 Clostridioides difficile 2007855, a genome-scale metabolic model of Clostridioides difficile 2007855, version 2.01. It holds 8 reactions and 7 genes.

1. glutamate racemase, EC 5.1.1.3
   D-Glutamate <=> L-glutamate  (cytosol)
   Genes: 699033.6.3669.peg

2. 4-aminobutyrate transaminase, EC 2.6.1.19
   4-Aminobutanoate + 2-Oxoglutarate <=> L-glutamate + Succinic semialdehyde  (cytosol)

3. L-Alanine Transaminase, EC 2.6.1.2
   2-Oxoglutarate + L-alanine <=> L-glutamate + Pyruvate  (cytosol)
   Genes: 699033.6.1274.peg

4. Glutamine Synthetase, EC 6.3.1.2
   ATP + L-glutamate + Ammonium => ADP + L-glutamine + H+ + phosphate  (cytosol)
   Genes: 699033.6.1279_20.peg

5. glutaminase, EC 1.4.1.13, 1.4.7.1, 3.5.1.2, 3.5.1.38, 4.3.3.6, 6.3.4.2, 6.3.5.2, 6.3.5.4, 6.3.5.5
   L-glutamine + H2O => L-glutamate + Ammonium  (cytosol)
   Genes: 699033.6.524.peg

6. L-Glutamate:NADP+ oxidoreductase (transaminating), EC 1.4.1.13
   2 L-glutamate + NADP+ <=> 2-Oxoglutarate + L-glutamine + H+ + NADPH  (cytosol)
   Genes: unknown gene and (Clostridium_difficile_2007855.RAST.CDS.1479 or Clostridium_difficile_2007855.RAST.CDS.823)

7. glutamate synthase (NADH2), EC 1.4.1.13
   2-Oxoglutarate + L-glutamine + H+ + NADH => 2 L-glutamate + NAD+  (cytosol)
   Genes: 699033.6.824_1.peg

8. 1-pyrroline-5-carboxylate dehydrogenase, EC 1.5.1.12
   1-Pyrroline-5-carboxylate + 2 H2O + NAD+ => L-glutamate + H+ + NADH  (cytosol)

Genes: 699033.6.1274.peg, 699033.6.1279_20.peg, 699033.6.524.peg, Clostridium_difficile_2007855.RAST.CDS.1479, Clostridium_difficile_2007855.RAST.CDS.823, 699033.6.3669.peg, 699033.6.824_1.peg